E. coli iJR904 (bioasp/meneco-pp): Glyoxylate Metabolism
Organism: an organism or community that the file does not name
4 reactions.
The model file names no subsystems; reactions are grouped by the subsystem or pathway that their identifiers have in BiGG, VMH, KEGG or MetaCyc, so a group may be only a fragment of its pathway.

1. Glyoxalate carboligase (GLXCL), EC 4.1.1.47
   2 Glyoxylate + H+ => CO2 + 2-Hydroxy-3-oxopropanoate  (cytosol)

2. Glycerate kinase (GLYCK), EC 2.7.1.31
   ATP C10H12N5O13P3 + (R)-Glycerate => ADP C10H12N5O10P2 + H+ + 3-Phospho-D-glycerate  (cytosol)

3. Glycolate dehydrogenase (NAD) (GLYCLTDx), EC 1.1.1.26, 1.1.1.29, 1.1.1.79
   Glyoxylate + H+ + NADH => NAD+ + Glycolate C2H3O3  (cytosol)

4. Glycolate dehydrogenase (NADP) (GLYCLTDy), EC 1.1.1.79
   Glyoxylate + H+ + NADPH => NADP+ + Glycolate C2H3O3  (cytosol)